Propanoate metabolism in an organism or community that the file does not name
Subsystem of 796_or_mb1_mdr_rdr_dp_mb2_lib_bz_fix (JorgeAEP/JorgeEspejel_MasterThesis), a genome-scale metabolic model of an organism or community that the file does not name. It holds 4 reactions and 2 genes.
The model file names no subsystems; reactions are grouped by the subsystem or pathway that their identifiers have in BiGG, VMH, KEGG or MetaCyc, so a group may be only a fragment of its pathway.

- ATP + Propionate (n-C3:0) <-> Diphosphate + Propionyladenylate in the cytosol. APAT_1, encoded by CPMLCC_03647.
- CoA + Propionyladenylate <-> AMP + Propanoyl-CoA in the cytosol. PACPT_1, encoded by CPMLCC_03647.
- ATP + Bicarbonate + Propanoyl-CoA -> ADP + H+ + (S)-Methylmalonyl-CoA + Phosphate in the cytosol. Propionyl-CoA carboxylase (EC 6.4.1.3), encoded by CPMLCC_02656.
- CoA + (S)-Methylmalonate semialdehyde + NAD+ -> CO2 + NADH + Propanoyl-CoA in the cytosol. (S)-Methylmalonate semialdehyde:NAD+ oxidoreductase (CoA-propanoylating) (EC 1.2.1.27), no gene assigned.

Genes: CPMLCC_03647, CPMLCC_02656